# Metabolic pathways - Bradyrhizobium sp. ORS 278 (part 2 of 10)
KEGG pathway bra01100
Organism: Bradyrhizobium sp. ORS 278 (Prokaryotes > Bacteria > Alphaproteobacteria > Bradyrhizobium)
The steps and any description are KEGG's general ones. This genome's genes are matched to them by orthology.

## Pentose phosphate pathway (Pentose phosphate cycle) (module M00004, complete in this genome)
3) 6-Phospho-D-gluconate <=> D-Ribulose 5-phosphate. 6-Phospho-D-gluconate + NADP+ <=> D-Ribulose 5-phosphate + CO2 + NADPH + H+ (R01528, EC 1.1.1.44). Catalysed by 6-phosphogluconate dehydrogenase: BRADO5810. Alternatively: 6-Phospho-D-gluconate + NAD+ <=> D-Ribulose 5-phosphate + CO2 + NADH + H+ (R10221, EC 1.1.1.343). Catalysed by 6-phosphogluconate dehydrogenase: BRADO5810.
4) D-Ribulose 5-phosphate <=> D-Xylulose 5-phosphate. Reaction R01529 (rpe), as in step 13 of module M00165.
5) From the product of step 3: D-Ribulose 5-phosphate <=> D-Ribose 5-phosphate. Reaction R01056 (rpiA), as in step 12 of module M00165.
6) D-Ribose 5-phosphate + D-Xylulose 5-phosphate <=> Sedoheptulose 7-phosphate + D-Glyceraldehyde 3-phosphate. Reaction R01641 (cbbT, BRADO4763, BRADO4764, BRADO5169, BRADO5170), as in step 11 of module M00165.
7) Sedoheptulose 7-phosphate + D-Glyceraldehyde 3-phosphate <=> D-Erythrose 4-phosphate + D-Fructose 6-phosphate. Reaction R08575 (BRADO5809), as in step 9 of module M00165.
8) D-Erythrose 4-phosphate + D-Xylulose 5-phosphate <=> D-Fructose 6-phosphate + D-Glyceraldehyde 3-phosphate. Reaction R01067 (cbbT, BRADO4763, BRADO4764, BRADO5169, BRADO5170), as in step 7 of module M00165.
9) D-Fructose 6-phosphate <=> alpha-D-Glucose 6-phosphate. alpha-D-Glucose 6-phosphate <=> D-Fructose 6-phosphate (R13199, EC 5.3.1.9). Catalysed by transaldolase / glucose-6-phosphate isomerase: BRADO5809.
10) alpha-D-Glucose 6-phosphate <=> beta-D-Glucose 6-phosphate (R02739, EC 5.3.1.9). Catalysed by transaldolase / glucose-6-phosphate isomerase: BRADO5809.

## Valine/isoleucine biosynthesis, pyruvate => valine / 2-oxobutanoate => isoleucine (module M00019, complete in this genome)
1) Pyruvate <=> (S)-2-Acetolactate. (S)-2-Acetolactate + CO2 <=> 2 Pyruvate (R00226, EC 2.2.1.6). Catalysed by acetolactate synthase I/II/III large subunit: BRADO1452, BRADO2591, BRADO4456, ilvI (BRADO5564); acetolactate synthase I/III small subunit: ilvH (BRADO5562).
2) (S)-2-Acetolactate <=> 3-Hydroxy-3-methyl-2-oxobutanoic acid (R05071, EC 1.1.1.86). Catalysed by ketol-acid reductoisomerase: ilvC (BRADO5559).
3) 3-Hydroxy-3-methyl-2-oxobutanoic acid => (R)-2,3-Dihydroxy-3-methylbutanoate. (R)-2,3-Dihydroxy-3-methylbutanoate + NADP+ <=> 3-Hydroxy-3-methyl-2-oxobutanoic acid + NADPH + H+ (R04440, EC 1.1.1.86). Catalysed by ketol-acid reductoisomerase: ilvC.
  Alternative to steps 2-3: (S)-2-Acetolactate => (R)-2,3-Dihydroxy-3-methylbutanoate. (R)-2,3-Dihydroxy-3-methylbutanoate + NADP+ <=> (S)-2-Acetolactate + NADPH + H+ (R04439, EC 1.1.1.86). Catalysed by ketol-acid reductoisomerase: ilvC.
4) (R)-2,3-Dihydroxy-3-methylbutanoate <=> 3-Methyl-2-oxobutanoic acid. (R)-2,3-Dihydroxy-3-methylbutanoate <=> 3-Methyl-2-oxobutanoic acid + H2O (R04441, EC 4.2.1.9). Catalysed by dihydroxy-acid dehydratase: ilvD (BRADO2308), ilvD (BRADO2754), ilvD (BRADO4080).
5) 3-Methyl-2-oxobutanoic acid <=> L-Valine. L-Valine + 2-Oxoglutarate <=> 3-Methyl-2-oxobutanoic acid + L-Glutamate (R01214, EC 2.6.1.42). Catalysed by branched-chain amino acid aminotransferase: BRADO6039, BRADO6909.
6) New starting compound: 2-Oxobutanoate <=> (S)-2-Aceto-2-hydroxybutanoate. Pyruvate + 2-Oxobutanoate <=> (S)-2-Aceto-2-hydroxybutanoate + CO2 (R08648, EC 2.2.1.6). Catalysed by acetolactate synthase I/II/III large subunit: BRADO1452, BRADO2591, BRADO4456, ilvI; acetolactate synthase I/III small subunit: ilvH.
7) (S)-2-Aceto-2-hydroxybutanoate <=> (R)-3-Hydroxy-3-methyl-2-oxopentanoate (R05069, EC 1.1.1.86). Catalysed by ketol-acid reductoisomerase: ilvC.
8) (R)-3-Hydroxy-3-methyl-2-oxopentanoate => (R)-2,3-Dihydroxy-3-methylpentanoate. (R)-2,3-Dihydroxy-3-methylpentanoate + NADP+ <=> (R)-3-Hydroxy-3-methyl-2-oxopentanoate + NADPH + H+ (R05068, EC 1.1.1.86). Catalysed by ketol-acid reductoisomerase: ilvC.
9) (R)-2,3-Dihydroxy-3-methylpentanoate <=> (S)-3-Methyl-2-oxopentanoic acid. (R)-2,3-Dihydroxy-3-methylpentanoate <=> (S)-3-Methyl-2-oxopentanoic acid + H2O (R05070, EC 4.2.1.9). Catalysed by dihydroxy-acid dehydratase: ilvD.
10) (S)-3-Methyl-2-oxopentanoic acid <=> L-Isoleucine. L-Isoleucine + 2-Oxoglutarate <=> (S)-3-Methyl-2-oxopentanoic acid + L-Glutamate (R02199, EC 2.6.1.42). Catalysed by branched-chain amino acid aminotransferase: BRADO6039, BRADO6909.

## De novo purine biosynthesis, PRPP + glutamine => IMP (module M00048, complete in this genome)
1) 5-Phospho-alpha-D-ribose 1-diphosphate + L-Glutamine <=> 5-Phosphoribosylamine. 5-Phosphoribosylamine + Diphosphate + L-Glutamate <=> L-Glutamine + 5-Phospho-alpha-D-ribose 1-diphosphate + H2O (R01072, EC 2.4.2.14). Catalysed by amidophosphoribosyltransferase: purF (BRADO3280).
2) 5-Phosphoribosylamine <=> 5'-Phosphoribosylglycinamide. ATP + 5-Phosphoribosylamine + Glycine <=> ADP + Orthophosphate + 5'-Phosphoribosylglycinamide (R04144, EC 6.3.4.13). Catalysed by phosphoribosylamine---glycine ligase: purD (BRADO6088).
3) 5'-Phosphoribosylglycinamide <=> 5'-Phosphoribosyl-N-formylglycinamide. 10-Formyltetrahydrofolate + 5'-Phosphoribosylglycinamide <=> Tetrahydrofolate + 5'-Phosphoribosyl-N-formylglycinamide (R04325, EC 2.1.2.2). Catalysed by phosphoribosylglycinamide formyltransferase 1: purN (BRADO3345).
4) 5'-Phosphoribosyl-N-formylglycinamide <=> 2-(Formamido)-N1-(5'-phosphoribosyl)acetamidine. ATP + 5'-Phosphoribosyl-N-formylglycinamide + L-Glutamine + H2O <=> ADP + Orthophosphate + 2-(Formamido)-N1-(5'-phosphoribosyl)acetamidine + L-Glutamate (R04463, EC 6.3.5.3). Catalysed by phosphoribosylformylglycinamidine synthase subunit PurS: purS (BRADO2777); phosphoribosylformylglycinamidine synthase subunit PurQ / glutaminase: purQ (BRADO2779); phosphoribosylformylglycinamidine synthase subunit PurL: purL (BRADO2785).
5) 2-(Formamido)-N1-(5'-phosphoribosyl)acetamidine <=> Aminoimidazole ribotide. ATP + 2-(Formamido)-N1-(5'-phosphoribosyl)acetamidine <=> ADP + Orthophosphate + Aminoimidazole ribotide (R04208, EC 6.3.3.1). Catalysed by phosphoribosylformylglycinamidine cyclo-ligase: purM (BRADO3344).
6) Aminoimidazole ribotide <=> 5-Carboxyamino-1-(5-phospho-D-ribosyl)imidazole. ATP + Aminoimidazole ribotide + HCO3- <=> ADP + Orthophosphate + 5-Carboxyamino-1-(5-phospho-D-ribosyl)imidazole (R07404, EC 6.3.4.18). Catalysed by 5-(carboxyamino)imidazole ribonucleotide synthase: purK (BRADO1205).
7) 5-Carboxyamino-1-(5-phospho-D-ribosyl)imidazole <=> 1-(5-Phospho-D-ribosyl)-5-amino-4-imidazolecarboxylate (R07405, EC 5.4.99.18). Catalysed by 5-(carboxyamino)imidazole ribonucleotide mutase: purE (BRADO1206).
8) 1-(5-Phospho-D-ribosyl)-5-amino-4-imidazolecarboxylate <=> 1-(5'-Phosphoribosyl)-5-amino-4-(N-succinocarboxamide)-imidazole. ATP + 1-(5-Phospho-D-ribosyl)-5-amino-4-imidazolecarboxylate + L-Aspartate <=> ADP + Orthophosphate + 1-(5'-Phosphoribosyl)-5-amino-4-(N-succinocarboxamide)-imidazole (R04591, EC 6.3.2.6). Catalysed by phosphoribosylaminoimidazole-succinocarboxamide synthase: BRADO0015, purC (BRADO2776).
9) 1-(5'-Phosphoribosyl)-5-amino-4-(N-succinocarboxamide)-imidazole <=> 1-(5'-Phosphoribosyl)-5-amino-4-imidazolecarboxamide. 1-(5'-Phosphoribosyl)-5-amino-4-(N-succinocarboxamide)-imidazole <=> Fumarate + 1-(5'-Phosphoribosyl)-5-amino-4-imidazolecarboxamide (R04559, EC 4.3.2.2). Catalysed by adenylosuccinate lyase: purB (BRADO2830).
10) 1-(5'-Phosphoribosyl)-5-amino-4-imidazolecarboxamide <=> 1-(5'-Phosphoribosyl)-5-formamido-4-imidazolecarboxamide. 10-Formyltetrahydrofolate + 1-(5'-Phosphoribosyl)-5-amino-4-imidazolecarboxamide <=> Tetrahydrofolate + 1-(5'-Phosphoribosyl)-5-formamido-4-imidazolecarboxamide (R04560, EC 2.1.2.3). Catalysed by phosphoribosylaminoimidazolecarboxamide formyltransferase / IMP cyclohydrolase: purH (BRADO0338).
11) 1-(5'-Phosphoribosyl)-5-formamido-4-imidazolecarboxamide <=> IMP. IMP + H2O <=> 1-(5'-Phosphoribosyl)-5-formamido-4-imidazolecarboxamide (R01127, EC 3.5.4.10). Catalysed by phosphoribosylaminoimidazolecarboxamide formyltransferase / IMP cyclohydrolase: purH.

## Histidine biosynthesis, PRPP => histidine (module M00026, complete in this genome)
1) 5-Phospho-alpha-D-ribose 1-diphosphate <=> 1-(5-Phospho-D-ribosyl)-ATP. 1-(5-Phospho-D-ribosyl)-ATP + Diphosphate <=> ATP + 5-Phospho-alpha-D-ribose 1-diphosphate (R01071, EC 2.4.2.17). Catalysed by ATP phosphoribosyltransferase: hisG (BRADO6107); ATP phosphoribosyltransferase regulatory subunit: BRADO6106.
2) 1-(5-Phospho-D-ribosyl)-ATP <=> Phosphoribosyl-AMP. 1-(5-Phospho-D-ribosyl)-ATP + H2O <=> Phosphoribosyl-AMP + Diphosphate (R04035, EC 3.6.1.31). Catalysed by phosphoribosyl-ATP pyrophosphohydrolase: hisE (BRADO0217), BRADO6579.
3) Phosphoribosyl-AMP <=> 5-(5-Phospho-D-ribosylaminoformimino)-1-(5-phosphoribosyl)-imidazole-4-carboxamide. Phosphoribosyl-AMP + H2O <=> 5-(5-Phospho-D-ribosylaminoformimino)-1-(5-phosphoribosyl)-imidazole-4-carboxamide (R04037, EC 3.5.4.19). Catalysed by phosphoribosyl-AMP cyclohydrolase: hisI (BRADO2985).
4) 5-(5-Phospho-D-ribosylaminoformimino)-1-(5-phosphoribosyl)-imidazole-4-carboxamide <=> N-(5'-Phospho-D-1'-ribulosylformimino)-5-amino-1-(5''-phospho-D-ribosyl)-4-imidazolecarboxamide (R04640, EC 5.3.1.16). Catalysed by phosphoribosylformimino-5-aminoimidazole carboxamide ribotide isomerase: hisA (BRADO0215).
5) N-(5'-Phospho-D-1'-ribulosylformimino)-5-amino-1-(5''-phospho-D-ribosyl)-4-imidazolecarboxamide <=> D-erythro-1-(Imidazol-4-yl)glycerol 3-phosphate. N-(5'-Phospho-D-1'-ribulosylformimino)-5-amino-1-(5''-phospho-D-ribosyl)-4-imidazolecarboxamide + L-Glutamine <=> D-erythro-1-(Imidazol-4-yl)glycerol 3-phosphate + 1-(5'-Phosphoribosyl)-5-amino-4-imidazolecarboxamide + L-Glutamate (R04558, EC 4.3.2.10). Catalysed by imidazole glycerol-phosphate synthase subunit HisF: hisF (BRADO0216); imidazole glycerol-phosphate synthase subunit HisH: hisH (BRADO0214).
6) D-erythro-1-(Imidazol-4-yl)glycerol 3-phosphate <=> 3-(Imidazol-4-yl)-2-oxopropyl phosphate. D-erythro-1-(Imidazol-4-yl)glycerol 3-phosphate <=> 3-(Imidazol-4-yl)-2-oxopropyl phosphate + H2O (R03457, EC 4.2.1.19). Catalysed by imidazoleglycerol-phosphate dehydratase: hisB (BRADO0212).
7) 3-(Imidazol-4-yl)-2-oxopropyl phosphate <=> L-Histidinol phosphate. L-Histidinol phosphate + 2-Oxoglutarate <=> 3-(Imidazol-4-yl)-2-oxopropyl phosphate + L-Glutamate (R03243, EC 2.6.1.9). Catalysed by histidinol-phosphate aminotransferase: hisC (BRADO0818), BRADO4744, hisC (BRADO6463).
8) L-Histidinol phosphate <=> L-Histidinol. L-Histidinol phosphate + H2O <=> L-Histidinol + Orthophosphate (R03013, EC 3.1.3.15). Catalysed by histidinol-phosphatase: BRADO6215.
9) L-Histidinol <=> L-Histidinal. L-Histidinol + NAD+ <=> L-Histidinal + NADH + H+ (R03012, EC 1.1.1.23). Catalysed by histidinol dehydrogenase: hisD (BRADO6637).
10) L-Histidinal <=> L-Histidine. L-Histidinal + H2O + NAD+ <=> L-Histidine + NADH + H+ (R01163, EC 1.1.1.23). Catalysed by histidinol dehydrogenase: hisD.

## Glycolysis (Embden-Meyerhof pathway), glucose => pyruvate (module M00001, complete in this genome)
1) alpha-D-Glucose <=> alpha-D-Glucose 6-phosphate. ATP + alpha-D-Glucose <=> ADP + alpha-D-Glucose 6-phosphate (R01786, EC 2.7.1.2). Catalysed by glucokinase: glk (BRADO1576).
2) alpha-D-Glucose 6-phosphate <=> D-Fructose 6-phosphate. Reaction R13199 (BRADO5809), as in step 9 of module M00004.
3) D-Fructose 6-phosphate <=> D-Fructose 1,6-bisphosphate. ATP + D-Fructose 6-phosphate <=> ADP + D-Fructose 1,6-bisphosphate (R00756, EC 2.7.1.11). Catalysed by 6-phosphofructokinase 2: BRADO1575.
4) D-Fructose 1,6-bisphosphate <=> Glycerone phosphate + D-Glyceraldehyde 3-phosphate. Reaction R01068 (cbbA), as in step 5 of module M00165.
5) Glycerone phosphate <=> D-Glyceraldehyde 3-phosphate. Reaction R01015 (tpiA), as in step 4 of module M00165.
6) D-Glyceraldehyde 3-phosphate <=> 3-Phospho-D-glyceroyl phosphate. Reaction R01061 (cbbG), as in step 3 of module M00165.
7) 3-Phospho-D-glyceroyl phosphate <=> 3-Phospho-D-glycerate. Reaction R01512 (cbbK), as in step 2 of module M00165.
8) 3-Phospho-D-glycerate <=> 2-Phospho-D-glycerate. 2-Phospho-D-glycerate <=> 3-Phospho-D-glycerate (R01518, EC 5.4.2.11). Catalysed by 2,3-bisphosphoglycerate-dependent phosphoglycerate mutase: gpmA (BRADO0157).
9) 2-Phospho-D-glycerate <=> Phosphoenolpyruvate. 2-Phospho-D-glycerate <=> Phosphoenolpyruvate + H2O (R00658, EC 4.2.1.11). Catalysed by enolase 1/2/3: eno (BRADO4094).
10) Phosphoenolpyruvate <=> Pyruvate. ATP + Pyruvate <=> ADP + Phosphoenolpyruvate (R00200, EC 2.7.1.40). Catalysed by pyruvate kinase: pyk (BRADO1185), ttuE (BRADO5093).

## Lysine biosynthesis, succinyl-DAP pathway, aspartate => lysine (module M00016, complete in this genome)
1) L-Aspartate <=> 4-Phospho-L-aspartate. ATP + L-Aspartate <=> ADP + 4-Phospho-L-aspartate (R00480, EC 2.7.2.4). Catalysed by aspartate kinase: lysC (BRADO0574).
2) 4-Phospho-L-aspartate <=> L-Aspartate 4-semialdehyde. L-Aspartate 4-semialdehyde + Orthophosphate + NADP+ <=> 4-Phospho-L-aspartate + NADPH + H+ (R02291, EC 1.2.1.11). Catalysed by aspartate-semialdehyde dehydrogenase: asd (BRADO0358), asd (BRADO3992).
3) L-Aspartate 4-semialdehyde <=> (2S,4S)-4-Hydroxy-2,3,4,5-tetrahydrodipicolinate. L-Aspartate 4-semialdehyde + Pyruvate <=> (2S,4S)-4-Hydroxy-2,3,4,5-tetrahydrodipicolinate + H2O (R10147, EC 4.3.3.7). Catalysed by 4-hydroxy-tetrahydrodipicolinate synthase: BRADO1318, BRADO1404, BRADO4310, dapA (BRADO4475).
4) (2S,4S)-4-Hydroxy-2,3,4,5-tetrahydrodipicolinate <=> 2,3,4,5-Tetrahydrodipicolinate. 2,3,4,5-Tetrahydrodipicolinate + NAD+ + H2O <=> (2S,4S)-4-Hydroxy-2,3,4,5-tetrahydrodipicolinate + NADH + H+ (R04198, EC 1.17.1.8). Catalysed by 4-hydroxy-tetrahydrodipicolinate reductase: dapB (BRADO0158). Alternatively: 2,3,4,5-Tetrahydrodipicolinate + NADP+ + H2O <=> (2S,4S)-4-Hydroxy-2,3,4,5-tetrahydrodipicolinate + NADPH + H+ (R04199, EC 1.17.1.8). Catalysed by 4-hydroxy-tetrahydrodipicolinate reductase: dapB.
5) 2,3,4,5-Tetrahydrodipicolinate <=> N-Succinyl-2-L-amino-6-oxoheptanedioate. Succinyl-CoA + 2,3,4,5-Tetrahydrodipicolinate + H2O <=> CoA + N-Succinyl-2-L-amino-6-oxoheptanedioate (R04365, EC 2.3.1.117). Catalysed by 2,3,4,5-tetrahydropyridine-2,6-dicarboxylate N-succinyltransferase: dapD (BRADO0775).
6) N-Succinyl-2-L-amino-6-oxoheptanedioate <=> N-Succinyl-LL-2,6-diaminoheptanedioate. N-Succinyl-LL-2,6-diaminoheptanedioate + 2-Oxoglutarate <=> N-Succinyl-2-L-amino-6-oxoheptanedioate + L-Glutamate (R04475, EC 2.6.1.17). Catalysed by acetylornithine/N-succinyldiaminopimelate aminotransferase: argM (BRADO3787), argD (BRADO6779); N-succinyldiaminopimelate aminotransferase: BRADO4682.
7) N-Succinyl-LL-2,6-diaminoheptanedioate <=> LL-2,6-Diaminoheptanedioate. N-Succinyl-LL-2,6-diaminoheptanedioate + H2O <=> Succinate + LL-2,6-Diaminoheptanedioate (R02734, EC 3.5.1.18). Catalysed by succinyl-diaminopimelate desuccinylase: dapE (BRADO0774).
8) LL-2,6-Diaminoheptanedioate <=> meso-2,6-Diaminoheptanedioate (R02735, EC 5.1.1.7). Catalysed by diaminopimelate epimerase: dapF (BRADO0383).
9) meso-2,6-Diaminoheptanedioate <=> L-Lysine. meso-2,6-Diaminoheptanedioate <=> L-Lysine + CO2 (R00451, EC 4.1.1.20). Catalysed by diaminopimelate decarboxylase: lysA (BRADO6485).

## Cobalamin biosynthesis, cobyrinate a,c-diamide => cobalamin (module M00122, complete in this genome)
1) Cob(II)yrinate a,c diamide <=> Adenosyl cobyrinate a,c diamide. 2 ATP + 2 Cob(II)yrinate a,c diamide + [Reduced NADPH---hemoprotein reductase] <=> 2 Triphosphate + 2 Adenosyl cobyrinate a,c diamide + [Oxidized NADPH---hemoprotein reductase] (R12184, EC 2.5.1.17). Catalysed by cob(I)alamin adenosyltransferase: BRADO6493; cob(I)alamin adenosyltransferase: cobO (BRADO4912).
2) Adenosyl cobyrinate a,c diamide <=> Adenosyl cobyrinate hexaamide. Adenosyl cobyrinate a,c diamide + 4 L-Glutamine + 4 ATP + 4 H2O <=> Adenosyl cobyrinate hexaamide + 4 L-Glutamate + 4 Orthophosphate + 4 ADP (R05225, EC 6.3.5.10). Catalysed by adenosylcobyric acid synthase: cobQ (BRADO4913).
3) Adenosyl cobyrinate hexaamide <=> Adenosyl cobinamide. ATP + Adenosyl cobyrinate hexaamide + (R)-1-Aminopropan-2-ol <=> ADP + Orthophosphate + Adenosyl cobinamide (R07302, EC 6.3.1.10). Catalysed by cobalamin biosynthesis protein CobC: BRADO4915; adenosylcobinamide-phosphate synthase: BRADO4914.
4) Adenosyl cobinamide <=> Adenosyl cobinamide phosphate. Adenosyl cobinamide + ATP <=> Adenosyl cobinamide phosphate + ADP (R05221, EC 2.7.1.156). Catalysed by adenosylcobinamide kinase / adenosylcobinamide-phosphate guanylyltransferase: cobU (BRADO4911). Alternatively: Adenosyl cobinamide + GTP <=> Adenosyl cobinamide phosphate + GDP (R06558, EC 2.7.1.156). Catalysed by adenosylcobinamide kinase / adenosylcobinamide-phosphate guanylyltransferase: cobU.
  Alternative to steps 3-4: Adenosyl cobyrinate hexaamide <=> Adenosyl cobinamide phosphate. Adenosyl cobyrinate hexaamide + D-1-Aminopropan-2-ol O-phosphate + ATP <=> Adenosyl cobinamide phosphate + ADP + Orthophosphate (R06529, EC 6.3.1.10). Catalysed by cobalamin biosynthesis protein CobC: BRADO4915; adenosylcobinamide-phosphate synthase: BRADO4914.
5) Adenosyl cobinamide phosphate <=> Adenosine-GDP-cobinamide. Adenosyl cobinamide phosphate + GTP <=> Adenosine-GDP-cobinamide + Diphosphate (R05222, EC 2.7.7.62). Catalysed by adenosylcobinamide kinase / adenosylcobinamide-phosphate guanylyltransferase: cobU.
6) New starting compound: Dimethylbenzimidazole <=> N1-(5-Phospho-alpha-D-ribosyl)-5,6-dimethylbenzimidazole. Nicotinate D-ribonucleotide + Dimethylbenzimidazole <=> Nicotinate + N1-(5-Phospho-alpha-D-ribosyl)-5,6-dimethylbenzimidazole + H+ (R04148, EC 2.4.2.21). Catalysed by nicotinate-nucleotide--dimethylbenzimidazole phosphoribosyltransferase: BRADO4918.
7) N1-(5-Phospho-alpha-D-ribosyl)-5,6-dimethylbenzimidazole <=> alpha-Ribazole. N1-(5-Phospho-alpha-D-ribosyl)-5,6-dimethylbenzimidazole + H2O <=> alpha-Ribazole + Orthophosphate (R04594, EC 3.1.3.73). Catalysed by alpha-ribazole phosphatase: BRADO3042, BRADO4917.
8) Adenosine-GDP-cobinamide + alpha-Ribazole <=> Cobamide coenzyme. Cobamide coenzyme + GMP <=> Adenosine-GDP-cobinamide + alpha-Ribazole (R05223, EC 2.7.8.26). Catalysed by adenosylcobinamide-GDP ribazoletransferase: BRADO4916.

## PreQ1 biosynthesis, GTP => 7-Aminomethyl-7-deazaguanine (module M00988, complete in this genome)
1) GTP <=> Formamidopyrimidine nucleoside triphosphate. Reaction R00428 (BRADO2613, folE), as in step 1 of module M00126.
2) Formamidopyrimidine nucleoside triphosphate <=> 2,5-Diaminopyrimidine nucleoside triphosphate. Reaction R05046 (BRADO2613, folE), as in step 2 of module M00126.
3) 2,5-Diaminopyrimidine nucleoside triphosphate <=> 2,5-Diamino-6-(5'-triphosphoryl-3',4'-trihydroxy-2'-oxopentyl)-amino-4-oxopyrimidine. Reaction R05048 (BRADO2613, folE), as in step 3 of module M00126.
4) 2,5-Diamino-6-(5'-triphosphoryl-3',4'-trihydroxy-2'-oxopentyl)-amino-4-oxopyrimidine <=> 7,8-Dihydroneopterin 3'-triphosphate. Reaction R04639 (BRADO2613, folE), as in step 4 of module M00126.
5) 7,8-Dihydroneopterin 3'-triphosphate <=> 6-Carboxy-5,6,7,8-tetrahydropterin. 7,8-Dihydroneopterin 3'-triphosphate + H2O <=> 6-Carboxy-5,6,7,8-tetrahydropterin + Acetaldehyde + Triphosphate (R09959, EC 4.1.2.50). Catalysed by 6-pyruvoyltetrahydropterin/6-carboxytetrahydropterin synthase: BRADO1973.
6) 6-Carboxy-5,6,7,8-tetrahydropterin <=> 7-Carboxy-7-carbaguanine. 6-Carboxy-5,6,7,8-tetrahydropterin <=> 7-Carboxy-7-carbaguanine + Ammonia (R10002, EC 4.3.99.3). Catalysed by 7-carboxy-7-deazaguanine synthase: BRADO1974.
7) 7-Carboxy-7-carbaguanine <=> 7-Cyano-7-carbaguanine. 2 ATP + Ammonia + 7-Carboxy-7-carbaguanine <=> 2 AMP + 2 Diphosphate + 7-Cyano-7-carbaguanine (R09978, EC 6.3.4.20). Catalysed by 7-cyano-7-deazaguanine synthase: conserved hypothetical protein (BRADO3849).
8) 7-Cyano-7-carbaguanine <=> 7-Aminomethyl-7-carbaguanine. 7-Aminomethyl-7-carbaguanine + 2 NADP+ <=> 7-Cyano-7-carbaguanine + 2 NADPH + 2 H+ (R07605, EC 1.7.1.13). Catalysed by 7-cyano-7-deazaguanine reductase: Conserved hypothetical protein (BRADO4095).

## Shikimate pathway, phosphoenolpyruvate + erythrose-4P => chorismate (module M00022, complete in this genome)
1) Phosphoenolpyruvate + D-Erythrose 4-phosphate <=> 2-Dehydro-3-deoxy-D-arabino-heptonate 7-phosphate. Phosphoenolpyruvate + D-Erythrose 4-phosphate + H2O <=> 2-Dehydro-3-deoxy-D-arabino-heptonate 7-phosphate + Orthophosphate (R01826, EC 2.5.1.54). Catalysed by 3-deoxy-7-phosphoheptulonate synthase: aroG (BRADO3590), aroF (BRADO4704).
2) 2-Dehydro-3-deoxy-D-arabino-heptonate 7-phosphate <=> 3-Dehydroquinate. 2-Dehydro-3-deoxy-D-arabino-heptonate 7-phosphate <=> 3-Dehydroquinate + Orthophosphate (R03083, EC 4.2.3.4). Catalysed by shikimate kinase / 3-dehydroquinate synthase: BRADO0609.
3) 3-Dehydroquinate <=> 3-Dehydroshikimate. 3-Dehydroquinate <=> 3-Dehydroshikimate + H2O (R03084, EC 4.2.1.10). Catalysed by 3-dehydroquinate dehydratase II: aroQ2 (BRADO1385), BRADO3502.
4) 3-Dehydroshikimate <=> Shikimate. Shikimate + NADP+ <=> 3-Dehydroshikimate + NADPH + H+ (R02413, EC 1.1.1.25). Catalysed by shikimate dehydrogenase: aroE (BRADO2346), aroE (BRADO5961).
5) Shikimate <=> Shikimate 3-phosphate. ATP + Shikimate <=> ADP + Shikimate 3-phosphate (R02412, EC 2.7.1.71). Catalysed by shikimate kinase / 3-dehydroquinate synthase: BRADO0609.
6) Shikimate 3-phosphate <=> 5-O-(1-Carboxyvinyl)-3-phosphoshikimate. Phosphoenolpyruvate + Shikimate 3-phosphate <=> Orthophosphate + 5-O-(1-Carboxyvinyl)-3-phosphoshikimate (R03460, EC 2.5.1.19). Catalysed by 3-phosphoshikimate 1-carboxyvinyltransferase: aroA (BRADO0098).
7) 5-O-(1-Carboxyvinyl)-3-phosphoshikimate <=> Chorismate. 5-O-(1-Carboxyvinyl)-3-phosphoshikimate <=> Chorismate + Orthophosphate (R01714, EC 4.2.3.5). Catalysed by chorismate synthase: aroC (BRADO2153).

## UDP-MurNAc biosynthesis, Fru-6P => UDP-MurNAc (module M00995, complete in this genome)
1) D-Fructose 6-phosphate <=> D-Glucosamine 6-phosphate. L-Glutamine + D-Fructose 6-phosphate <=> L-Glutamate + D-Glucosamine 6-phosphate (R00768, EC 2.6.1.16). Catalysed by glutamine---fructose-6-phosphate transaminase (isomerizing): glmS (BRADO3763).
2) D-Glucosamine 6-phosphate <=> alpha-D-Glucosamine 1-phosphate. alpha-D-Glucosamine 1-phosphate <=> D-Glucosamine 6-phosphate (R02060, EC 5.4.2.10). Catalysed by phosphoglucosamine mutase: glmM (BRADO5957).
3) alpha-D-Glucosamine 1-phosphate <=> N-Acetyl-alpha-D-glucosamine 1-phosphate. Acetyl-CoA + alpha-D-Glucosamine 1-phosphate <=> CoA + N-Acetyl-alpha-D-glucosamine 1-phosphate (R05332, EC 2.3.1.157). Catalysed by bifunctional UDP-N-acetylglucosamine pyrophosphorylase / glucosamine-1-phosphate N-acetyltransferase: glmU (BRADO3760).
4) N-Acetyl-alpha-D-glucosamine 1-phosphate <=> UDP-N-acetyl-alpha-D-glucosamine. UTP + N-Acetyl-alpha-D-glucosamine 1-phosphate <=> Diphosphate + UDP-N-acetyl-alpha-D-glucosamine (R00416, EC 2.7.7.23). Catalysed by bifunctional UDP-N-acetylglucosamine pyrophosphorylase / glucosamine-1-phosphate N-acetyltransferase: glmU.
5) UDP-N-acetyl-alpha-D-glucosamine <=> UDP-N-acetyl-3-(1-carboxyvinyl)-D-glucosamine. Phosphoenolpyruvate + UDP-N-acetyl-alpha-D-glucosamine <=> UDP-N-acetyl-3-(1-carboxyvinyl)-D-glucosamine + Orthophosphate (R00660, EC 2.5.1.7). Catalysed by UDP-N-acetylglucosamine 1-carboxyvinyltransferase: murA (BRADO0005), murA (BRADO6639).
6) UDP-N-acetyl-3-(1-carboxyvinyl)-D-glucosamine <=> UDP-N-acetylmuramate. UDP-N-acetylmuramate + NAD+ <=> UDP-N-acetyl-3-(1-carboxyvinyl)-D-glucosamine + NADH + H+ (R03191, EC 1.3.1.98). Catalysed by UDP-N-acetylmuramate dehydrogenase: murB (BRADO5657). Alternatively: UDP-N-acetylmuramate + NADP+ <=> UDP-N-acetyl-3-(1-carboxyvinyl)-D-glucosamine + NADPH + H+ (R03192, EC 1.3.1.98). Catalysed by UDP-N-acetylmuramate dehydrogenase: murB.

## Tryptophan biosynthesis, chorismate => tryptophan (module M00023, complete in this genome)
1) Chorismate <=> Anthranilate. Chorismate + Ammonia <=> Anthranilate + Pyruvate + H2O (R00985, EC 4.1.3.27). Catalysed by anthranilate synthase: trpE(G) (BRADO1991). Alternatively: Chorismate + L-Glutamine <=> Anthranilate + Pyruvate + L-Glutamate (R00986, EC 4.1.3.27). Catalysed by anthranilate synthase: trpE(G).
2) Anthranilate <=> N-(5-Phospho-D-ribosyl)anthranilate. N-(5-Phospho-D-ribosyl)anthranilate + Diphosphate <=> Anthranilate + 5-Phospho-alpha-D-ribose 1-diphosphate (R01073, EC 2.4.2.18). Catalysed by anthranilate phosphoribosyltransferase: trpD (BRADO4109).
3) N-(5-Phospho-D-ribosyl)anthranilate <=> 1-(2-Carboxyphenylamino)-1-deoxy-D-ribulose 5-phosphate (R03509, EC 5.3.1.24). Catalysed by phosphoribosylanthranilate isomerase: trpF (BRADO0092).
4) 1-(2-Carboxyphenylamino)-1-deoxy-D-ribulose 5-phosphate <=> Indoleglycerol phosphate. 1-(2-Carboxyphenylamino)-1-deoxy-D-ribulose 5-phosphate <=> Indoleglycerol phosphate + CO2 + H2O (R03508, EC 4.1.1.48). Catalysed by indole-3-glycerol phosphate synthase: trpC (BRADO4110).
5) Indoleglycerol phosphate <=> L-Tryptophan. L-Serine + Indoleglycerol phosphate <=> L-Tryptophan + D-Glyceraldehyde 3-phosphate + H2O (R02722, EC 4.2.1.20). Catalysed by tryptophan synthase alpha chain: trpA (BRADO0090); tryptophan synthase beta chain: trpB (BRADO0091).

## Ornithine biosynthesis, glutamate => ornithine (module M00028, complete in this genome)
1) L-Glutamate <=> N-Acetyl-L-glutamate. Acetyl-CoA + L-Glutamate <=> CoA + N-Acetyl-L-glutamate (R00259, EC 2.3.1.1). Catalysed by glutamate N-acetyltransferase / amino-acid N-acetyltransferase: argJ (BRADO0588).
2) N-Acetyl-L-glutamate <=> N-Acetyl-L-glutamate 5-phosphate. ATP + N-Acetyl-L-glutamate <=> ADP + N-Acetyl-L-glutamate 5-phosphate (R02649, EC 2.7.2.8). Catalysed by acetylglutamate kinase: argB (BRADO0779).
3) N-Acetyl-L-glutamate 5-phosphate <=> N-Acetyl-L-glutamate 5-semialdehyde. N-Acetyl-L-glutamate 5-semialdehyde + Orthophosphate + NADP+ <=> N-Acetyl-L-glutamate 5-phosphate + NADPH + H+ (R03443, EC 1.2.1.38). Catalysed by N-acetyl-gamma-glutamyl-phosphate reductase: argC (BRADO3558), argC (BRADO6484).
4) N-Acetyl-L-glutamate 5-semialdehyde <=> N-Acetylornithine. N-Acetylornithine + 2-Oxoglutarate <=> N-Acetyl-L-glutamate 5-semialdehyde + L-Glutamate (R02283, EC 2.6.1.11). Catalysed by acetylornithine/N-succinyldiaminopimelate aminotransferase: argM, argD.
5) N-Acetylornithine <=> L-Ornithine. N-Acetylornithine + H2O <=> Acetate + L-Ornithine (R00669, EC 3.5.1.16). Catalysed by acetylornithine deacetylase: putative peptidase M20 family protein (BRADO3383), putative peptidase M20 family protein (BRADO3421). Alternatively: N-Acetylornithine + L-Glutamate <=> L-Ornithine + N-Acetyl-L-glutamate (R02282, EC 2.3.1.35). Catalysed by glutamate N-acetyltransferase / amino-acid N-acetyltransferase: argJ.

## Glyoxylate cycle (module M00012, complete in this genome)
1) Acetyl-CoA + Oxaloacetate <=> Citrate. Reaction R00351 (BRADO0613, BRADO0614, gltA), as in step 1 of module M00009.
2) Citrate <=> cis-Aconitate. Reaction R01325 (acnA), as in step 2 of module M00009.
3) cis-Aconitate <=> Isocitrate. Reaction R01900 (acnA), as in step 2 of module M00009.
4) Isocitrate <=> Glyoxylate. Isocitrate <=> Succinate + Glyoxylate (R00479, EC 4.1.3.1). Catalysed by isocitrate/methylisocitrate lyase: aceA (BRADO3748).
5) Acetyl-CoA + Glyoxylate <=> (S)-Malate. (S)-Malate + CoA <=> Acetyl-CoA + H2O + Glyoxylate (R00472, EC 2.3.3.9). Catalysed by malate synthase: glcB (BRADO1059).
6) (S)-Malate <=> Oxaloacetate. Reaction R00342 (mdh), as in step 10 of module M00009.

## NAD biosynthesis, aspartate => quinolinate => NAD (module M00115, complete in this genome)
1) L-Aspartate <=> Iminoaspartate. L-Aspartate + Oxygen <=> Iminoaspartate + Hydrogen peroxide (R00481, EC 1.4.3.16). Catalysed by L-aspartate oxidase: nadB (BRADO2036), nadB (BRADO4530).
2) Iminoaspartate <=> Quinolinate. Quinolinate + 2 H2O + Orthophosphate <=> Iminoaspartate + Glycerone phosphate (R04292, EC 2.5.1.72). Catalysed by quinolinate synthase: nadA (BRADO4531).
3) Quinolinate <=> Nicotinate D-ribonucleotide. Nicotinate D-ribonucleotide + Diphosphate + CO2 <=> Quinolinate + 5-Phospho-alpha-D-ribose 1-diphosphate (R03348, EC 2.4.2.19). Catalysed by nicotinate-nucleotide pyrophosphorylase (carboxylating): nadC (BRADO4529).
4) Nicotinate D-ribonucleotide <=> Deamino-NAD+. ATP + Nicotinate D-ribonucleotide <=> Diphosphate + Deamino-NAD+ (R03005, EC 2.7.7.18). Catalysed by nicotinate-nucleotide adenylyltransferase: BRADO0429.
5) Deamino-NAD+ <=> NAD+. ATP + Deamino-NAD+ + Ammonia <=> AMP + Diphosphate + NAD+ (R00189, EC 6.3.1.5). Catalysed by NAD+ synthase: BRADO4702. Alternatively: ATP + Deamino-NAD+ + L-Glutamine + H2O <=> AMP + Diphosphate + NAD+ + L-Glutamate (R00257, EC 6.3.5.1). Catalysed by NAD+ synthase (glutamine-hydrolysing): nadE (BRADO6555).

## Threonine biosynthesis, aspartate => homoserine => threonine (module M00018, complete in this genome)
1) L-Aspartate <=> 4-Phospho-L-aspartate. Reaction R00480 (lysC), as in step 1 of module M00016.
2) 4-Phospho-L-aspartate <=> L-Aspartate 4-semialdehyde. Reaction R02291 (asd), as in step 2 of module M00016.
3) L-Aspartate 4-semialdehyde <=> L-Homoserine. L-Homoserine + NAD+ <=> L-Aspartate 4-semialdehyde + NADH + H+ (R01773, EC 1.1.1.3). Catalysed by homoserine dehydrogenase: hom (BRADO3572). Alternatively: L-Homoserine + NADP+ <=> L-Aspartate 4-semialdehyde + NADPH + H+ (R01775, EC 1.1.1.3). Catalysed by homoserine dehydrogenase: hom.
4) L-Homoserine <=> O-Phospho-L-homoserine. ATP + L-Homoserine <=> ADP + O-Phospho-L-homoserine (R01771, EC 2.7.1.39). Catalysed by homoserine kinase type II: thrB (BRADO6587).
5) O-Phospho-L-homoserine <=> L-Threonine. O-Phospho-L-homoserine + H2O <=> L-Threonine + Orthophosphate (R01466, EC 4.2.3.1). Catalysed by threonine synthase: BRADO4082, thrC (BRADO6693).

## Lycopene biosynthesis, geranylgeranyl-PP => lycopene (module M00097, complete in this genome)
1) Geranylgeranyl diphosphate <=> Prephytoene diphosphate. 2 Geranylgeranyl diphosphate <=> Diphosphate + Prephytoene diphosphate (R02065, EC 2.5.1.32). Catalysed by 15-cis-phytoene synthase: crtB (BRADO1611), BRADO4032, crtB (BRADO6506).
